1321940.5 (emmamglass/PATHGENN): Citrate cycle (TCA cycle)
Organism: Helicobacter pylori UM066
7 reactions and 9 genes.
The model file names no subsystems; reactions are grouped by the subsystem or pathway that their identifiers have in BiGG, VMH, KEGG or MetaCyc, so a group may be only a fragment of its pathway.
Identifiers like hhr:HPSH417_00965 are KEGG genes, often of other species, which seem to stand in for this genome's matching genes.

reaction | equation | compartment | EC | gene rule | PMID
Complex_II | Succinate + Q <-> QH2 + Fumarate | cytosol | 1.3.5.1 | hhr:HPSH417_00965 or hpyu:K751_06675 or hpyu:K751_06680 or hhe:HH_1813 | -
Fumarate Hydratase | L-Malate <-> H2O + Fumarate | cytosol | 4.2.1.2 | hpyu:K751_00995 | -
Citrate Synthase | H2O + Acetyl-CoA + Oxaloacetate -> CoA + H+ + Citrate | cytosol | 2.3.3.1, 2.3.3.16, 2.3.3.3 | hpyu:K751_00810 | -
Aconitate Hydratase | Citrate <-> H2O + cis-Aconitate | cytosol | 4.2.1.3, 4.2.1.4 | hef:HPF16_0581 or hpyu:K751_08700 | -
Aconitate Hydratase, Cytoplasmic, Putative / Citrate Hydro-Lyase/Aconitase, Putative | cis-Aconitate + H2O <-> Isocitrate | cytosol | 4.2.1.3 | hef:HPF16_0581 or hpyu:K751_08700 | -
Isocitrate:Nadp+ Oxidoreductase | NADP + Isocitrate <-> NADPH + H+ + Oxalosuccinate | cytosol | 1.1.1.42 | hpyu:K751_00815 | -
IDH (ambiguous) | Oxalosuccinate + H+ -> CO2 + 2-Oxoglutarate | cytosol | 1.1.1.42, 4.1.1.- | hpyu:K751_00815 | -